# Cardiolipin Biosynthesis CL(13:0/i-14:0/15:0/22:0) (SMP0197394)

Organism: Homo sapiens
Category: Metabolite Pathway / Metabolic

## Summary
Cardiolipin (CL) is an important component of the inner mitochondrial membrane where it constitutes about 20% of the total lipid composition. It is essential for the optimal function of numerous enzymes that are involved in mitochondrial energy metabolism (Wikipedia). Cardiolipin biosynthesis occurs mainly in the mitochondria, but there also exists an alternative synthesis route for CDP-diacylglycerol that takes place in the endoplasmic reticulum. This second route may supplement this pathway. All membrane-localized enzymes are coloured dark green in the image. First, dihydroxyacetone phosphate (or glycerone phosphate) from glycolysis is used by the cytosolic enzyme glycerol-3-phosphate dehydrogenase [NAD(+)] to synthesize sn-glycerol 3-phosphate. Second, the mitochondrial outer membrane enzyme glycerol-3-phosphate acyltransferase esterifies an acyl-group to the sn-1 position of sn-glycerol 3-phosphate to form 1-acyl-sn-glycerol 3-phosphate (lysophosphatidic acid or LPA). Third, the enzyme 1-acyl-sn-glycerol-3-phosphate acyltransferase converts LPA into phosphatidic acid (PA or 1,2-diacyl-sn-glycerol 3-phosphate) by esterifying an acyl-group to the sn-2 position of the glycerol backbone. PA is then transferred to the inner mitochondrial membrane to continue cardiolipin synthesis. Fourth, magnesium-dependent phosphatidate cytidylyltransferase catalyzes the conversion of PA into CDP-diacylglycerol. Fifth, CDP-diacylglycerol--glycerol-3-phosphate 3-phosphatidyltransferase synthesizes phosphatidylglycerophosphate (PGP). Sixth, phosphatidylglycerophosphatase and protein-tyrosine phosphatase dephosphorylates PGP to form phosphatidylglycerol (PG). Last, cardiolipin synthase catalyzes the synthesis of cardiolipin by transferring a phosphatidyl group from a second CDP-diacylglycerol to PG. It requires a divalent metal cation cofactor.

## Proteins
Glycerol-3-phosphate dehydrogenase [NAD(+)], cytoplasmic (GPD1, P21695); 1-Acyl-sn-glycerol-3-phosphate acyltransferase epsilon (AGPAT5, Q9NUQ2); Phosphatidate cytidylyltransferase 2 (CDS2, O95674); CDP-diacylglycerol--glycerol-3-phosphate 3-phosphatidyltransferase, mitochondrial (PGS1, Q32NB8); Phosphatidylglycerophosphatase and protein-tyrosine phosphatase 1 (PTPMT1, Q8WUK0); Cardiolipin synthase (CRLS1, Q9UJA2); Glycerol-3-phosphate acyltransferase

## Genes in the diagram
GPAM

## Metabolites
CDP-DG(15:0/22:0); Coenzyme A; Cytidine monophosphate; Cytidine triphosphate; Dihydroxyacetone phosphate; Glycerol 3-phosphate; Hydrogen Ion; Isotetradecanoyl-CoA; NAD; NADH; PG(16:0/16:0); Phosphate; Pyrophosphate; Tridecanoyl-CoA; Water

## Reactions among these elements
1. Dihydroxyacetone phosphate + NADH => Glycerol 3-phosphate + NAD; catalyst: Glycerol-3-phosphate dehydrogenase [NAD(+)], cytoplasmic (GPD1)

## References
PMID 16678169, PMID 21173190, PMID 22409430, PMID 16460752, PMID 24549054, PMID 7772607, PMID 14702039, PMID 17974005